A KEGG organism pathway
Organism: Azospirillum sp. TSH100 (Prokaryotes > Bacteria > Alphaproteobacteria > Azospirillum) (part 1 of 3)
Genes are placed on KEGG's reference pathway by orthology. The organism may not use every step.

Reaction sequence 1
1. Pyruvate <=> (S)-2-Acetolactate. (S)-2-Acetolactate + CO2 <=> 2 Pyruvate (R00226, EC 2.2.1.6). Catalysed by acetolactate synthase I/II/III large subunit: E6C72_00830, E6C72_15730, E6C72_18865; acetolactate synthase I/III small subunit: ilvN (E6C72_00825).
2. (S)-2-Acetolactate <=> 3-Hydroxy-3-methyl-2-oxobutanoic acid (R05071, EC 1.1.1.86). Catalysed by ketol-acid reductoisomerase: ilvC (E6C72_00820).
3. 3-Hydroxy-3-methyl-2-oxobutanoic acid <=> (R)-2,3-Dihydroxy-3-methylbutanoate. (R)-2,3-Dihydroxy-3-methylbutanoate + NADP+ <=> 3-Hydroxy-3-methyl-2-oxobutanoic acid + NADPH + H+ (R04440, EC 1.1.1.86). Catalysed by ketol-acid reductoisomerase: ilvC.
* Alternative to steps 2-3: (S)-2-Acetolactate => (R)-2,3-Dihydroxy-3-methylbutanoate. (R)-2,3-Dihydroxy-3-methylbutanoate + NADP+ <=> (S)-2-Acetolactate + NADPH + H+ (R04439, EC 1.1.1.86). Catalysed by ketol-acid reductoisomerase: ilvC.
4. (R)-2,3-Dihydroxy-3-methylbutanoate <=> 3-Methyl-2-oxobutanoic acid. (R)-2,3-Dihydroxy-3-methylbutanoate <=> 3-Methyl-2-oxobutanoic acid + H2O (R04441, EC 4.2.1.9). Catalysed by dihydroxy-acid dehydratase: ilvD (E6C72_25890).
5. 3-Methyl-2-oxobutanoic acid <=> L-Valine. L-Valine + 2-Oxoglutarate <=> 3-Methyl-2-oxobutanoic acid + L-Glutamate (R01214, EC 2.6.1.42). Catalysed by branched-chain amino acid aminotransferase: E6C72_03690, E6C72_19095, E6C72_24060.
6. New starting compound: 2-Oxobutanoate <=> (S)-2-Aceto-2-hydroxybutanoate. Pyruvate + 2-Oxobutanoate <=> (S)-2-Aceto-2-hydroxybutanoate + CO2 (R08648, EC 2.2.1.6). Catalysed by acetolactate synthase I/II/III large subunit: E6C72_00830, E6C72_15730, E6C72_18865; acetolactate synthase I/III small subunit: ilvN.
7. (S)-2-Aceto-2-hydroxybutanoate <=> (R)-3-Hydroxy-3-methyl-2-oxopentanoate (R05069, EC 1.1.1.86). Catalysed by ketol-acid reductoisomerase: ilvC.
8. (R)-3-Hydroxy-3-methyl-2-oxopentanoate <=> (R)-2,3-Dihydroxy-3-methylpentanoate. (R)-2,3-Dihydroxy-3-methylpentanoate + NADP+ <=> (R)-3-Hydroxy-3-methyl-2-oxopentanoate + NADPH + H+ (R05068, EC 1.1.1.86). Catalysed by ketol-acid reductoisomerase: ilvC.
9. (R)-2,3-Dihydroxy-3-methylpentanoate <=> (S)-3-Methyl-2-oxopentanoic acid. (R)-2,3-Dihydroxy-3-methylpentanoate <=> (S)-3-Methyl-2-oxopentanoic acid + H2O (R05070, EC 4.2.1.9). Catalysed by dihydroxy-acid dehydratase: ilvD.
10. (S)-3-Methyl-2-oxopentanoic acid <=> L-Isoleucine. L-Isoleucine + 2-Oxoglutarate <=> (S)-3-Methyl-2-oxopentanoic acid + L-Glutamate (R02199, EC 2.6.1.42). Catalysed by branched-chain amino acid aminotransferase: E6C72_03690, E6C72_19095, E6C72_24060.

Reaction sequence 2
1. 5-Phospho-alpha-D-ribose 1-diphosphate <=> 1-(5-Phospho-D-ribosyl)-ATP. 1-(5-Phospho-D-ribosyl)-ATP + Diphosphate <=> ATP + 5-Phospho-alpha-D-ribose 1-diphosphate (R01071, EC 2.4.2.17). Catalysed by ATP phosphoribosyltransferase: E6C72_26655; ATP phosphoribosyltransferase regulatory subunit: E6C72_20045.
2. 1-(5-Phospho-D-ribosyl)-ATP <=> Phosphoribosyl-AMP. 1-(5-Phospho-D-ribosyl)-ATP + H2O <=> Phosphoribosyl-AMP + Diphosphate (R04035, EC 3.6.1.31). Catalysed by phosphoribosyl-ATP pyrophosphohydrolase: hisE (E6C72_00775), E6C72_04345, hisE (E6C72_11475).
3. Phosphoribosyl-AMP <=> 5-(5-Phospho-D-ribosylaminoformimino)-1-(5-phosphoribosyl)-imidazole-4-carboxamide. Phosphoribosyl-AMP + H2O <=> 5-(5-Phospho-D-ribosylaminoformimino)-1-(5-phosphoribosyl)-imidazole-4-carboxamide (R04037, EC 3.5.4.19). Catalysed by phosphoribosyl-AMP cyclohydrolase: hisI (E6C72_09625).
4. 5-(5-Phospho-D-ribosylaminoformimino)-1-(5-phosphoribosyl)-imidazole-4-carboxamide <=> N-(5'-Phospho-D-1'-ribulosylformimino)-5-amino-1-(5''-phospho-D-ribosyl)-4-imidazolecarboxamide (R04640, EC 5.3.1.16). Catalysed by phosphoribosylformimino-5-aminoimidazole carboxamide ribotide isomerase: hisA (E6C72_04355), E6C72_18225.
5. N-(5'-Phospho-D-1'-ribulosylformimino)-5-amino-1-(5''-phospho-D-ribosyl)-4-imidazolecarboxamide <=> D-erythro-1-(Imidazol-4-yl)glycerol 3-phosphate. N-(5'-Phospho-D-1'-ribulosylformimino)-5-amino-1-(5''-phospho-D-ribosyl)-4-imidazolecarboxamide + L-Glutamine <=> D-erythro-1-(Imidazol-4-yl)glycerol 3-phosphate + 1-(5'-Phosphoribosyl)-5-amino-4-imidazolecarboxamide + L-Glutamate (R04558, EC 4.3.2.10). Catalysed by imidazole glycerol-phosphate synthase subunit HisF: hisF (E6C72_04350); imidazole glycerol-phosphate synthase subunit HisH: hisH (E6C72_04365).
6. D-erythro-1-(Imidazol-4-yl)glycerol 3-phosphate <=> 3-(Imidazol-4-yl)-2-oxopropyl phosphate. D-erythro-1-(Imidazol-4-yl)glycerol 3-phosphate <=> 3-(Imidazol-4-yl)-2-oxopropyl phosphate + H2O (R03457, EC 4.2.1.19). Catalysed by imidazoleglycerol-phosphate dehydratase: hisB (E6C72_04370).
7. 3-(Imidazol-4-yl)-2-oxopropyl phosphate <=> L-Histidinol phosphate. L-Histidinol phosphate + 2-Oxoglutarate <=> 3-(Imidazol-4-yl)-2-oxopropyl phosphate + L-Glutamate (R03243, EC 2.6.1.9). Catalysed by histidinol-phosphate aminotransferase: E6C72_09655, E6C72_16885.
8. L-Histidinol phosphate <=> L-Histidinol. L-Histidinol phosphate + H2O <=> L-Histidinol + Orthophosphate (R03013, EC 3.1.3.15). Catalysed by histidinol-phosphatase: hisN (E6C72_02795).
9. L-Histidinol <=> L-Histidinal. L-Histidinol + NAD+ <=> L-Histidinal + NADH + H+ (R03012, EC 1.1.1.23). Catalysed by histidinol dehydrogenase: hisD (E6C72_26650).
10. L-Histidinal <=> L-Histidine. L-Histidinal + H2O + NAD+ <=> L-Histidine + NADH + H+ (R01163, EC 1.1.1.23). Catalysed by histidinol dehydrogenase: hisD.

Reaction sequence 3
1. L-Glutamate <=> L-Glutamyl-tRNA(Glu). tRNA(Glu) + L-Glutamate + ATP <=> L-Glutamyl-tRNA(Glu) + Diphosphate + AMP (R05578, EC 6.1.1.17). Catalysed by glutamyl-tRNA synthetase: E6C72_01385, E6C72_11225.
2. L-Glutamyl-tRNA(Glu) <=> (S)-4-Amino-5-oxopentanoate. L-Glutamyl-tRNA(Glu) + NADPH + H+ <=> (S)-4-Amino-5-oxopentanoate + tRNA(Glu) + NADP+ (R04109, EC 1.2.1.70). Catalysed by glutamyl-tRNA reductase: E6C72_03895.
3. (S)-4-Amino-5-oxopentanoate <=> 5-Aminolevulinate. 5-Aminolevulinate <=> (S)-4-Amino-5-oxopentanoate (R02272, EC 5.4.3.8). Catalysed by glutamate-1-semialdehyde 2,1-aminomutase: E6C72_14720.
4. 5-Aminolevulinate <=> Porphobilinogen. 2 5-Aminolevulinate <=> Porphobilinogen + 2 H2O (R00036, EC 4.2.1.24). Catalysed by porphobilinogen synthase: hemB (E6C72_10205).
5. Porphobilinogen <=> Hydroxymethylbilane. 4 Porphobilinogen + H2O <=> Hydroxymethylbilane + 4 Ammonia (R00084, EC 2.5.1.61). Catalysed by hydroxymethylbilane synthase: hemC (E6C72_02605).
6. Hydroxymethylbilane <=> Uroporphyrinogen III. Hydroxymethylbilane <=> Uroporphyrinogen III + H2O (R03165, EC 4.2.1.75). Catalysed by uroporphyrinogen-III synthase: E6C72_02610, E6C72_29245.
7. Uroporphyrinogen III <=> Coproporphyrinogen III. Uroporphyrinogen III <=> Coproporphyrinogen III + 4 CO2 (R03197, EC 4.1.1.37). Catalysed by uroporphyrinogen decarboxylase: E6C72_04425.
8. Coproporphyrinogen III <=> Protoporphyrinogen IX. Coproporphyrinogen III + Oxygen <=> Protoporphyrinogen IX + 2 CO2 + 2 H2O (R03220, EC 1.3.3.3). Catalysed by coproporphyrinogen III oxidase: hemF (E6C72_19040). Alternatively: Coproporphyrinogen III + 2 S-Adenosyl-L-methionine <=> Protoporphyrinogen IX + 2 CO2 + 2 L-Methionine + 2 5'-Deoxyadenosine (R06895, EC 1.3.98.3). Catalysed by oxygen-independent coproporphyrinogen III oxidase: hemN (E6C72_03380).
9. Protoporphyrinogen IX => Protoporphyrin. Protoporphyrinogen IX + 3 Acceptor <=> Protoporphyrin + 3 Reduced acceptor (R12605, EC 1.3.99.-). Catalysed by protoporphyrinogen IX oxidase: hemJ (E6C72_04415), E6C72_13970.
10. Protoporphyrin <=> Heme. Protoporphyrin + Fe2+ <=> Heme + 2 H+ (R00310, EC 4.98.1.1). Catalysed by protoporphyrin/coproporphyrin ferrochelatase: hemH (E6C72_04420).

Reaction sequence 4
1. Chorismate <=> Anthranilate. Chorismate + Ammonia <=> Anthranilate + Pyruvate + H2O (R00985, EC 4.1.3.27). Catalysed by anthranilate synthase component I: E6C72_09360; anthranilate synthase component II: E6C72_11185; anthranilate synthase: E6C72_09875. Alternatively: Chorismate + L-Glutamine <=> Anthranilate + Pyruvate + L-Glutamate (R00986, EC 4.1.3.27). Catalysed by anthranilate synthase component I: E6C72_09360; anthranilate synthase component II: E6C72_11185; anthranilate synthase: E6C72_09875.
2. Anthranilate <=> N-(5-Phospho-D-ribosyl)anthranilate. N-(5-Phospho-D-ribosyl)anthranilate + Diphosphate <=> Anthranilate + 5-Phospho-alpha-D-ribose 1-diphosphate (R01073, EC 2.4.2.18). Catalysed by anthranilate phosphoribosyltransferase: trpD (E6C72_11190).
3. N-(5-Phospho-D-ribosyl)anthranilate <=> 1-(2-Carboxyphenylamino)-1-deoxy-D-ribulose 5-phosphate (R03509, EC 5.3.1.24). Catalysed by phosphoribosylanthranilate isomerase: E6C72_03020.
4. 1-(2-Carboxyphenylamino)-1-deoxy-D-ribulose 5-phosphate <=> Indoleglycerol phosphate. 1-(2-Carboxyphenylamino)-1-deoxy-D-ribulose 5-phosphate <=> Indoleglycerol phosphate + CO2 + H2O (R03508, EC 4.1.1.48). Catalysed by indole-3-glycerol phosphate synthase: trpC (E6C72_11195).
5. Indoleglycerol phosphate <=> L-Tryptophan. L-Serine + Indoleglycerol phosphate <=> L-Tryptophan + D-Glyceraldehyde 3-phosphate + H2O (R02722, EC 4.2.1.20). Catalysed by tryptophan synthase alpha chain: E6C72_05150; tryptophan synthase beta chain: trpB (E6C72_05145).

Reaction sequence 5
1. Acetyl-CoA + Oxaloacetate <=> Citrate. Citrate + CoA <=> Acetyl-CoA + H2O + Oxaloacetate (R00351, EC 2.3.3.1). Catalysed by citrate synthase: gltA (E6C72_11230), gltA (E6C72_29760).
2. Citrate <=> cis-Aconitate. Citrate <=> cis-Aconitate + H2O (R01325, EC 4.2.1.3). Catalysed by aconitate hydratase: acnA (E6C72_02185); aconitate hydratase 2 / 2-methylisocitrate dehydratase: acnB (E6C72_19895).
3. cis-Aconitate <=> Isocitrate. Isocitrate <=> cis-Aconitate + H2O (R01900, EC 4.2.1.3). Catalysed by aconitate hydratase: acnA; aconitate hydratase 2 / 2-methylisocitrate dehydratase: acnB.
4. Isocitrate <=> Glyoxylate. Isocitrate <=> Succinate + Glyoxylate (R00479, EC 4.1.3.1). Catalysed by isocitrate/methylisocitrate lyase: aceA (E6C72_26205).
5. Acetyl-CoA + Glyoxylate <=> (S)-Malate. (S)-Malate + CoA <=> Acetyl-CoA + H2O + Glyoxylate (R00472, EC 2.3.3.9). Catalysed by malate synthase: aceB (E6C72_02670), E6C72_20005.
6. (S)-Malate <=> Oxaloacetate. (S)-Malate + NAD+ <=> Oxaloacetate + NADH + H+ (R00342, EC 1.1.1.37). Catalysed by malate dehydrogenase: mdh (E6C72_05810).

Reaction sequence 6
1. L-Aspartate <=> 4-Phospho-L-aspartate. ATP + L-Aspartate <=> ADP + 4-Phospho-L-aspartate (R00480, EC 2.7.2.4). Catalysed by aspartate kinase: E6C72_05015.
2. 4-Phospho-L-aspartate <=> L-Aspartate 4-semialdehyde. L-Aspartate 4-semialdehyde + Orthophosphate + NADP+ <=> 4-Phospho-L-aspartate + NADPH + H+ (R02291, EC 1.2.1.11). Catalysed by aspartate-semialdehyde dehydrogenase: E6C72_01960, E6C72_10305.
3. L-Aspartate 4-semialdehyde <=> L-Homoserine. L-Homoserine + NAD+ <=> L-Aspartate 4-semialdehyde + NADH + H+ (R01773, EC 1.1.1.3). Catalysed by homoserine dehydrogenase: E6C72_08930. Alternatively: L-Homoserine + NADP+ <=> L-Aspartate 4-semialdehyde + NADPH + H+ (R01775, EC 1.1.1.3). Catalysed by homoserine dehydrogenase: E6C72_08930.
4. L-Homoserine <=> O-Phospho-L-homoserine. ATP + L-Homoserine <=> ADP + O-Phospho-L-homoserine (R01771, EC 2.7.1.39). Catalysed by homoserine kinase type II: E6C72_10860.
5. O-Phospho-L-homoserine <=> L-Threonine. O-Phospho-L-homoserine + H2O <=> L-Threonine + Orthophosphate (R01466, EC 4.2.3.1). Catalysed by threonine synthase: E6C72_08255, E6C72_16095.

Reaction sequence 7
1. 3-Methyl-2-oxobutanoic acid + Acetyl-CoA <=> alpha-Isopropylmalate. alpha-Isopropylmalate + CoA <=> Acetyl-CoA + 3-Methyl-2-oxobutanoic acid + H2O (R01213, EC 2.3.3.13). Catalysed by 2-isopropylmalate synthase: leuA (E6C72_01045), E6C72_02060.
2. alpha-Isopropylmalate <=> (2R,3S)-3-Isopropylmalate. alpha-Isopropylmalate <=> 2-Isopropylmaleate + H2O (R03968, EC 4.2.1.33). Catalysed by 3-isopropylmalate/(R)-2-methylmalate dehydratase large subunit: leuC (E6C72_01945), leuC (E6C72_21320); 3-isopropylmalate/(R)-2-methylmalate dehydratase small subunit: leuD (E6C72_07935), leuD (E6C72_21315). Then: (2R,3S)-3-Isopropylmalate <=> 2-Isopropylmaleate + H2O (R04001, EC 4.2.1.33). Catalysed by 3-isopropylmalate/(R)-2-methylmalate dehydratase large subunit: leuC; 3-isopropylmalate/(R)-2-methylmalate dehydratase small subunit: leuD.
3. (2R,3S)-3-Isopropylmalate => 4-Methyl-2-oxopentanoate. (2R,3S)-3-Isopropylmalate + NAD+ <=> (2S)-2-Isopropyl-3-oxosuccinate + NADH + H+ (R04426, EC 1.1.1.85). Catalysed by 3-isopropylmalate dehydrogenase: leuB (E6C72_07940). Then: 4-Methyl-2-oxopentanoate + CO2 <=> (2S)-2-Isopropyl-3-oxosuccinate (R01652). Non-enzymatic.

Reaction sequence 8
1. D-Glucose 1-phosphate <=> dTDP-glucose. dTTP + D-Glucose 1-phosphate <=> Diphosphate + dTDP-glucose (R02328, EC 2.7.7.24). Catalysed by glucose-1-phosphate thymidylyltransferase: rfbA (E6C72_30240).
2. dTDP-glucose <=> dTDP-4-oxo-6-deoxy-D-glucose. dTDP-glucose <=> dTDP-4-oxo-6-deoxy-D-glucose + H2O (R06513, EC 4.2.1.46). Catalysed by dTDP-glucose 4,6-dehydratase: rfbB (E6C72_30230).
3. dTDP-4-oxo-6-deoxy-D-glucose <=> dTDP-4-dehydro-beta-L-rhamnose (R06514, EC 5.1.3.13). Catalysed by dTDP-4-dehydrorhamnose 3,5-epimerase: rfbC (E6C72_30225).
4. dTDP-4-dehydro-beta-L-rhamnose <=> dTDP-L-rhamnose. dTDP-L-rhamnose + NADP+ <=> dTDP-4-dehydro-beta-L-rhamnose + NADPH + H+ (R02777, EC 1.1.1.133). Catalysed by dTDP-4-dehydrorhamnose reductase: rfbD (E6C72_30235).

Reaction sequence 9
1. Chorismate <=> Prephenate (R01715, EC 5.4.99.5). Catalysed by chorismate mutase / prephenate dehydratase: pheA (E6C72_16880).
2. Prephenate <=> Phenylpyruvate. Prephenate <=> Phenylpyruvate + H2O + CO2 (R01373, EC 4.2.1.51, 4.2.1.91). Catalysed by cyclohexadienyl dehydratase: E6C72_03175, E6C72_15275; prephenate dehydratase: E6C72_02780; chorismate mutase / prephenate dehydratase: pheA.
3. Phenylpyruvate <=> L-Phenylalanine. L-Phenylalanine + 2-Oxoglutarate <=> Phenylpyruvate + L-Glutamate (R00694, EC 2.6.1.1, 2.6.1.57, 2.6.1.9). Catalysed by aspartate aminotransferase: E6C72_03625; histidinol-phosphate aminotransferase: E6C72_09655, E6C72_16885; aromatic-amino-acid transaminase: E6C72_20865.

Reaction sequence 10
1. Chorismate <=> Prephenate. Reaction R01715 (pheA), as in step 1 of reaction sequence 9.
2. Prephenate <=> L-Arogenate. Oxaloacetate + L-Arogenate <=> L-Aspartate + Prephenate (R01731, EC 2.6.1.57). Catalysed by aromatic-amino-acid transaminase: E6C72_20865.
3. L-Arogenate <=> L-Tyrosine. L-Arogenate + NAD+ <=> L-Tyrosine + CO2 + NADH + H+ (R00732, EC 1.3.1.43). Catalysed by cyclohexadieny/prephenate dehydrogenase: E6C72_26190.

Reaction sequence 11
1. L-Serine <=> O-Acetyl-L-serine. L-Serine + Acetyl-CoA <=> O-Acetyl-L-serine + CoA (R00586, EC 2.3.1.30). Catalysed by serine O-acetyltransferase: cysE (E6C72_00230), cysE (E6C72_07250), E6C72_13040, cysE (E6C72_17810), cysE (E6C72_26520).
2. O-Acetyl-L-serine + Hydrogen sulfide <=> L-Cysteine. O-Acetyl-L-serine + Hydrogen sulfide <=> L-Cysteine + Acetate (R00897, EC 2.5.1.47). Catalysed by cysteine synthase: cysK (E6C72_06165), E6C72_09685, E6C72_11360.

Reaction sequence 12 (genes listed for only part of it)
1. GTP <=> 2,5-Diamino-6-(5-phospho-D-ribosylamino)pyrimidin-4(3H)-one. GTP + 4 H2O <=> Formate + 2,5-Diamino-6-(5-phospho-D-ribosylamino)pyrimidin-4(3H)-one + 2 Orthophosphate (R00425, EC 3.5.4.25). Catalysed by GTP cyclohydrolase II: ribA (E6C72_05510); 3,4-dihydroxy 2-butanone 4-phosphate synthase / GTP cyclohydrolase II: ribB (E6C72_08580).
2. 2,5-Diamino-6-(5-phospho-D-ribosylamino)pyrimidin-4(3H)-one <=> 5-Amino-6-(5'-phosphoribosylamino)uracil. 2,5-Diamino-6-(5-phospho-D-ribosylamino)pyrimidin-4(3H)-one + H2O <=> 5-Amino-6-(5'-phosphoribosylamino)uracil + Ammonia (R03459, EC 3.5.4.26). Catalysed by diaminohydroxyphosphoribosylaminopyrimidine deaminase / 5-amino-6-(5-phosphoribosylamino)uracil reductase: ribD (E6C72_08590).
3. 5-Amino-6-(5'-phosphoribosylamino)uracil <=> 5-Amino-6-(5'-phospho-D-ribitylamino)uracil. 5-Amino-6-(5'-phospho-D-ribitylamino)uracil + NADP+ <=> 5-Amino-6-(5'-phosphoribosylamino)uracil + NADPH + H+ (R03458, EC 1.1.1.193). Catalysed by diaminohydroxyphosphoribosylaminopyrimidine deaminase / 5-amino-6-(5-phosphoribosylamino)uracil reductase: ribD.
4. 5-Amino-6-(5'-phospho-D-ribitylamino)uracil <=> 5-Amino-6-(1-D-ribitylamino)uracil. Reaction R07280. No gene is listed for this step.
5. New starting compound: D-Ribulose 5-phosphate <=> L-3,4-Dihydroxybutan-2-one 4-phosphate. D-Ribulose 5-phosphate <=> L-3,4-Dihydroxybutan-2-one 4-phosphate + Formate (R07281, EC 4.1.99.12). Catalysed by 3,4-dihydroxy 2-butanone 4-phosphate synthase: ribB (E6C72_22085); 3,4-dihydroxy 2-butanone 4-phosphate synthase / GTP cyclohydrolase II: ribB.
6. 5-Amino-6-(1-D-ribitylamino)uracil + L-3,4-Dihydroxybutan-2-one 4-phosphate <=> 6,7-Dimethyl-8-(D-ribityl)lumazine. 5-Amino-6-(1-D-ribitylamino)uracil + L-3,4-Dihydroxybutan-2-one 4-phosphate <=> 6,7-Dimethyl-8-(D-ribityl)lumazine + 2 H2O + Orthophosphate (R04457, EC 2.5.1.78). Catalysed by 6,7-dimethyl-8-ribityllumazine synthase: ribH (E6C72_08575), E6C72_14325.
7. 6,7-Dimethyl-8-(D-ribityl)lumazine <=> Riboflavin. 2 6,7-Dimethyl-8-(D-ribityl)lumazine <=> Riboflavin + 5-Amino-6-(1-D-ribitylamino)uracil (R00066, EC 2.5.1.9). Catalysed by riboflavin synthase: E6C72_08585.
8. Riboflavin <=> FMN. ATP + Riboflavin <=> ADP + FMN (R00549, EC 2.7.1.26). Catalysed by riboflavin kinase / FMN adenylyltransferase: E6C72_07090.
9. FMN <=> FAD. ATP + FMN <=> Diphosphate + FAD (R00161, EC 2.7.7.2). Catalysed by riboflavin kinase / FMN adenylyltransferase: E6C72_07090.

Reaction sequence 13 (genes listed for only part of it)
1. D-Glyceraldehyde 3-phosphate + Pyruvate <=> 1-Deoxy-D-xylulose 5-phosphate. Pyruvate + D-Glyceraldehyde 3-phosphate <=> 1-Deoxy-D-xylulose 5-phosphate + CO2 (R05636, EC 2.2.1.7). Catalysed by 1-deoxy-D-xylulose-5-phosphate synthase: E6C72_18770.
2. 1-Deoxy-D-xylulose 5-phosphate <=> 2-C-Methyl-D-erythritol 4-phosphate. 2-C-Methyl-D-erythritol 4-phosphate + NADP+ <=> 1-Deoxy-D-xylulose 5-phosphate + NADPH + H+ (R05688, EC 1.1.1.267). Catalysed by 1-deoxy-D-xylulose-5-phosphate reductoisomerase: E6C72_11285.
3. 2-C-Methyl-D-erythritol 4-phosphate <=> 4-(Cytidine 5'-diphospho)-2-C-methyl-D-erythritol. 2-C-Methyl-D-erythritol 4-phosphate + CTP <=> 4-(Cytidine 5'-diphospho)-2-C-methyl-D-erythritol + Diphosphate (R05633, EC 2.7.7.60). Catalysed by 2-C-methyl-D-erythritol 4-phosphate cytidylyltransferase / 2-C-methyl-D-erythritol 2,4-cyclodiphosphate synthase: E6C72_10730.
4. 4-(Cytidine 5'-diphospho)-2-C-methyl-D-erythritol <=> 2-Phospho-4-(cytidine 5'-diphospho)-2-C-methyl-D-erythritol. 4-(Cytidine 5'-diphospho)-2-C-methyl-D-erythritol + ATP <=> 2-Phospho-4-(cytidine 5'-diphospho)-2-C-methyl-D-erythritol + ADP (R05634, EC 2.7.1.148). Catalysed by 4-diphosphocytidyl-2-C-methyl-D-erythritol kinase: E6C72_29460.
5. 2-Phospho-4-(cytidine 5'-diphospho)-2-C-methyl-D-erythritol <=> 2-C-Methyl-D-erythritol 2,4-cyclodiphosphate. 2-Phospho-4-(cytidine 5'-diphospho)-2-C-methyl-D-erythritol <=> 2-C-Methyl-D-erythritol 2,4-cyclodiphosphate + CMP (R05637, EC 4.6.1.12). Catalysed by 2-C-methyl-D-erythritol 4-phosphate cytidylyltransferase / 2-C-methyl-D-erythritol 2,4-cyclodiphosphate synthase: E6C72_10730.
6. 2-C-Methyl-D-erythritol 2,4-cyclodiphosphate <=> 1-Hydroxy-2-methyl-2-butenyl 4-diphosphate. 2-C-Methyl-D-erythritol 2,4-cyclodiphosphate + 2 Reduced ferredoxin <=> 1-Hydroxy-2-methyl-2-butenyl 4-diphosphate + H2O + 2 Oxidized ferredoxin (R08689, EC 1.17.7.1). Catalysed by (E)-4-hydroxy-3-methylbut-2-enyl-diphosphate synthase: ispG (E6C72_03900). Alternatively: 1-Hydroxy-2-methyl-2-butenyl 4-diphosphate + H2O + Oxidized flavodoxin <=> 2-C-Methyl-D-erythritol 2,4-cyclodiphosphate + Reduced flavodoxin (R10859, EC 1.17.7.3). Catalysed by (E)-4-hydroxy-3-methylbut-2-enyl-diphosphate synthase: ispG.
7. 1-Hydroxy-2-methyl-2-butenyl 4-diphosphate <=> Isopentenyl diphosphate. 1-Hydroxy-2-methyl-2-butenyl 4-diphosphate + 2 Reduced ferredoxin + 2 H+ <=> Isopentenyl diphosphate + 2 Oxidized ferredoxin + H2O (R05884, EC 1.17.7.4). Catalysed by 4-hydroxy-3-methylbut-2-en-1-yl diphosphate reductase: ispH (E6C72_11135).
8. Isopentenyl diphosphate <=> Dimethylallyl diphosphate. Reaction R01123. No gene is listed for this step.

Reaction sequence 14 (genes listed for only part of it)
1. L-Aspartate <=> 4-Phospho-L-aspartate. Reaction R00480 (E6C72_05015), as in step 1 of reaction sequence 6.
2. 4-Phospho-L-aspartate <=> L-Aspartate 4-semialdehyde. Reaction R02291 (E6C72_01960, E6C72_10305), as in step 2 of reaction sequence 6.
3. L-Aspartate 4-semialdehyde <=> (2S,4S)-4-Hydroxy-2,3,4,5-tetrahydrodipicolinate. L-Aspartate 4-semialdehyde + Pyruvate <=> (2S,4S)-4-Hydroxy-2,3,4,5-tetrahydrodipicolinate + H2O (R10147, EC 4.3.3.7). Catalysed by 4-hydroxy-tetrahydrodipicolinate synthase: E6C72_10170, E6C72_14625, E6C72_18345, E6C72_22915, E6C72_24695.
4. (2S,4S)-4-Hydroxy-2,3,4,5-tetrahydrodipicolinate <=> 2,3,4,5-Tetrahydrodipicolinate. 2,3,4,5-Tetrahydrodipicolinate + NAD+ + H2O <=> (2S,4S)-4-Hydroxy-2,3,4,5-tetrahydrodipicolinate + NADH + H+ (R04198, EC 1.17.1.8). Catalysed by 4-hydroxy-tetrahydrodipicolinate reductase: E6C72_26435. Alternatively: 2,3,4,5-Tetrahydrodipicolinate + NADP+ + H2O <=> (2S,4S)-4-Hydroxy-2,3,4,5-tetrahydrodipicolinate + NADPH + H+ (R04199, EC 1.17.1.8). Catalysed by 4-hydroxy-tetrahydrodipicolinate reductase: E6C72_26435.
5. 2,3,4,5-Tetrahydrodipicolinate <=> LL-2,6-Diaminoheptanedioate. Reaction R07613. No gene is listed for this step.
6. LL-2,6-Diaminoheptanedioate <=> meso-2,6-Diaminoheptanedioate (R02735, EC 5.1.1.7). Catalysed by diaminopimelate epimerase: E6C72_07905.
7. meso-2,6-Diaminoheptanedioate <=> L-Lysine. meso-2,6-Diaminoheptanedioate <=> L-Lysine + CO2 (R00451, EC 4.1.1.20). Catalysed by diaminopimelate decarboxylase: lysA (E6C72_28050).

Reaction sequence 15 (genes listed for only part of it)
1. Chorismate <=> 4-Hydroxybenzoate. Reaction R01302. No gene is listed for this step.
2. 4-Hydroxybenzoate + all-trans-Polyprenyl diphosphate <=> 4-Hydroxy-3-polyprenylbenzoate. all-trans-Polyprenyl diphosphate + 4-Hydroxybenzoate <=> 4-Hydroxy-3-polyprenylbenzoate + Diphosphate (R05000, EC 2.5.1.39). Catalysed by 4-hydroxybenzoate polyprenyltransferase: E6C72_07785.
3. 4-Hydroxy-3-polyprenylbenzoate <=> 2-Polyprenylphenol. 2-Polyprenylphenol + CO2 <=> 4-Hydroxy-3-polyprenylbenzoate (R04985, EC 4.1.1.98). Catalysed by 4-hydroxy-3-polyprenylbenzoate decarboxylase: E6C72_01500; flavin prenyltransferase: E6C72_11855.
4. 2-Polyprenylphenol <=> 2-Polyprenyl-6-hydroxyphenol. Reaction R08768. No gene is listed for this step.
5. 2-Polyprenyl-6-hydroxyphenol <=> 2-Polyprenyl-6-methoxyphenol. 2-Polyprenyl-6-hydroxyphenol + S-Adenosyl-L-methionine <=> 2-Polyprenyl-6-methoxyphenol + S-Adenosyl-L-homocysteine (R08769, EC 2.1.1.222). Catalysed by 2-polyprenyl-6-hydroxyphenyl methylase / 3-demethylubiquinone-9 3-methyltransferase: ubiG (E6C72_05010).
6. 2-Polyprenyl-6-methoxyphenol <=> 2-Methoxy-6-all-trans-polyprenyl-1,4-benzoquinol. 2-Polyprenyl-6-methoxyphenol + Oxygen <=> 2-Methoxy-6-all-trans-polyprenyl-1,4-benzoquinol + H2O (R12658, EC 1.14.13.-). Catalysed by 2-octaprenyl-6-methoxyphenol hydroxylase: E6C72_26475.
7. 2-Methoxy-6-all-trans-polyprenyl-1,4-benzoquinol <=> 5-Methoxy-2-methyl-3-(all-trans-polyprenyl)benzene-1,4-diol. S-Adenosyl-L-methionine + 2-Methoxy-6-all-trans-polyprenyl-1,4-benzoquinol <=> S-Adenosyl-L-homocysteine + 5-Methoxy-2-methyl-3-(all-trans-polyprenyl)benzene-1,4-diol (R09737, EC 2.1.1.201). Catalysed by demethylmenaquinone methyltransferase / 2-methoxy-6-polyprenyl-1,4-benzoquinol methylase: E6C72_05675, E6C72_23525.
8. 5-Methoxy-2-methyl-3-(all-trans-polyprenyl)benzene-1,4-diol <=> 3-Demethylubiquinol. 5-Methoxy-2-methyl-3-(all-trans-polyprenyl)benzene-1,4-diol + Reduced acceptor + Oxygen <=> 3-Demethylubiquinol + Acceptor + H2O (R12067, EC 1.14.99.60). Catalysed by 3-demethoxyubiquinol 3-hydroxylase: E6C72_05970.
9. 3-Demethylubiquinol <=> Ubiquinol. S-Adenosyl-L-methionine + 3-Demethylubiquinol <=> S-Adenosyl-L-homocysteine + Ubiquinol (R12657, EC 2.1.1.64). Catalysed by 2-polyprenyl-6-hydroxyphenyl methylase / 3-demethylubiquinone-9 3-methyltransferase: ubiG.

Reaction sequence 16 (genes listed for only part of it)
1. L-Glutamyl-tRNA(Glu) <=> (S)-4-Amino-5-oxopentanoate. Reaction R04109 (E6C72_03895), as in step 2 of reaction sequence 3.
2. (S)-4-Amino-5-oxopentanoate <=> 5-Aminolevulinate. Reaction R02272 (E6C72_14720), as in step 3 of reaction sequence 3.
3. 5-Aminolevulinate <=> Porphobilinogen. Reaction R00036 (hemB), as in step 4 of reaction sequence 3.
4. Porphobilinogen <=> Hydroxymethylbilane. Reaction R00084 (hemC), as in step 5 of reaction sequence 3.
5. Hydroxymethylbilane <=> Uroporphyrinogen III. Reaction R03165 (E6C72_02610, E6C72_29245), as in step 6 of reaction sequence 3.
6. Uroporphyrinogen III <=> Precorrin 2. 2 S-Adenosyl-L-methionine + Uroporphyrinogen III <=> 2 S-Adenosyl-L-homocysteine + Precorrin 2 (R03194, EC 2.1.1.107). Catalysed by uroporphyrin-III C-methyltransferase: cobA (E6C72_27075), cobA (E6C72_28960).
7. Precorrin 2 <=> Sirohydrochlorin. Precorrin 2 + NAD+ <=> Sirohydrochlorin + NADH + H+ (R03947, EC 1.3.1.76). Catalysed by precorrin-2 dehydrogenase: E6C72_08170.
8. Sirohydrochlorin <=> Siroheme. Reaction R02864. No gene is listed for this step.

Reaction sequence 17 (genes listed for only part of it)
1. Chorismate <=> 4-Hydroxybenzoate. Reaction R01302. No gene is listed for this step.
2. 4-Hydroxybenzoate + all-trans-Polyprenyl diphosphate <=> 4-Hydroxy-3-polyprenylbenzoate. Reaction R05000 (E6C72_07785), as in step 2 of reaction sequence 15.
3. 4-Hydroxy-3-polyprenylbenzoate <=> 2-Polyprenylphenol. Reaction R04985 (E6C72_01500, E6C72_11855), as in step 3 of reaction sequence 15.
4. 2-Polyprenylphenol <=> 2-Polyprenyl-6-hydroxyphenol. 2-Polyprenylphenol + Prephenate + Acceptor <=> 2-Polyprenyl-6-hydroxyphenol + Phenylpyruvate + CO2 + Reduced acceptor (R13439, EC 1.97.1.15). Catalysed by 2-(all-trans-polyprenyl)phenol 6-hydroxylase (prephenate) UbiU: E6C72_21800; 2-(all-trans-polyprenyl)phenol 6-hydroxylase (prephenate) UbiV: E6C72_21795.
5. 2-Polyprenyl-6-hydroxyphenol <=> 2-Polyprenyl-6-methoxyphenol. Reaction R08769 (ubiG), as in step 5 of reaction sequence 15.
6. 2-Polyprenyl-6-methoxyphenol <=> 2-Methoxy-6-all-trans-polyprenyl-1,4-benzoquinol. 2-Polyprenyl-6-methoxyphenol + Prephenate + Acceptor <=> 2-Methoxy-6-all-trans-polyprenyl-1,4-benzoquinol + Phenylpyruvate + CO2 + Reduced acceptor (R13440, EC 1.97.1.15). Catalysed by 2-(all-trans-polyprenyl)phenol 6-hydroxylase (prephenate) UbiU: E6C72_21800; 2-(all-trans-polyprenyl)phenol 6-hydroxylase (prephenate) UbiV: E6C72_21795.
7. 2-Methoxy-6-all-trans-polyprenyl-1,4-benzoquinol <=> 5-Methoxy-2-methyl-3-(all-trans-polyprenyl)benzene-1,4-diol. Reaction R09737 (E6C72_05675, E6C72_23525), as in step 7 of reaction sequence 15.
8. 5-Methoxy-2-methyl-3-(all-trans-polyprenyl)benzene-1,4-diol <=> 3-Demethylubiquinol. 5-Methoxy-2-methyl-3-(all-trans-polyprenyl)benzene-1,4-diol + Prephenate + Acceptor <=> 3-Demethylubiquinol + Phenylpyruvate + CO2 + Reduced acceptor (R13441, EC 1.97.1.15). Catalysed by 2-(all-trans-polyprenyl)phenol 6-hydroxylase (prephenate) UbiU: E6C72_21800; 2-(all-trans-polyprenyl)phenol 6-hydroxylase (prephenate) UbiV: E6C72_21795.
9. 3-Demethylubiquinol <=> Ubiquinol. Reaction R12657 (ubiG), as in step 9 of reaction sequence 15.

Reaction sequence 18
1. Phosphoenolpyruvate + D-Erythrose 4-phosphate <=> 2-Dehydro-3-deoxy-D-arabino-heptonate 7-phosphate. Phosphoenolpyruvate + D-Erythrose 4-phosphate + H2O <=> 2-Dehydro-3-deoxy-D-arabino-heptonate 7-phosphate + Orthophosphate (R01826, EC 2.5.1.54). Catalysed by 3-deoxy-7-phosphoheptulonate synthase: E6C72_16965.

This pathway is Biosynthesis of secondary metabolites - Azospirillum sp. TSH100.
KEGG pathway azs01110
Class: Pathway map
